# Cardiolipin Biosynthesis CL(a-13:0/a-13:0/i-14:0/i-20:0)[rac] (SMP0356314)

Organism: Homo sapiens
Category: Metabolite Pathway / Metabolic

## Reactions among these elements
1. Dihydroxyacetone phosphate + NADH => Glycerol 3-phosphate + NAD; catalysed by Glycerol-3-phosphate dehydrogenase [NAD(+)], cytoplasmic (GPD1)
2. Anteisotridecanoyl-CoA + Glycerol 3-phosphate => Coenzyme A + LysoPA(a-13:0/0:0); catalysed by Glycerol-3-phosphate acyltransferase (GPAM)
3. LysoPA(a-13:0/0:0) + Anteisotridecanoyl-CoA => PA(a-13:0/a-13:0) + Coenzyme A; catalysed by 1-Acyl-sn-glycerol-3-phosphate acyltransferase epsilon (AGPAT5)
4. Cytidine triphosphate + PA(a-13:0/a-13:0) => Pyrophosphate + CDP-DG(a-13:0/a-13:0); catalysed by Phosphatidate cytidylyltransferase 2 (CDS2)
5. CDP-DG(a-13:0/a-13:0) + Glycerol 3-phosphate => PGP(a-13:0/a-13:0) + Cytidine monophosphate; catalysed by CDP-diacylglycerol--glycerol-3-phosphate 3-phosphatidyltransferase, mitochondrial (PGS1)

## Proteins
Glycerol-3-phosphate dehydrogenase [NAD(+)], cytoplasmic (GPD1, P21695); 1-Acyl-sn-glycerol-3-phosphate acyltransferase epsilon (AGPAT5, Q9NUQ2); Phosphatidate cytidylyltransferase 2 (CDS2, O95674); CDP-diacylglycerol--glycerol-3-phosphate 3-phosphatidyltransferase, mitochondrial (PGS1, Q32NB8); Phosphatidylglycerophosphatase and protein-tyrosine phosphatase 1 (PTPMT1, Q8WUK0); Cardiolipin synthase (CRLS1, Q9UJA2); Glycerol-3-phosphate acyltransferase

## Genes in the diagram
GPAM

## Metabolites
Anteisotridecanoyl-CoA; CDP-DG(a-13:0/a-13:0); CDP-DG(i-14:0/i-20:0); Coenzyme A; Cytidine monophosphate; Cytidine triphosphate; Dihydroxyacetone phosphate; Glycerol 3-phosphate; Hydrogen Ion; LysoPA(a-13:0/0:0); NAD; NADH; PA(a-13:0/a-13:0); PG(16:0/16:0); PGP(a-13:0/a-13:0); Phosphate; Pyrophosphate; Water

## Description
Cardiolipin (CL) is an important component of the inner mitochondrial membrane where it constitutes about 20% of the total lipid composition. It is essential for the optimal function of numerous enzymes that are involved in mitochondrial energy metabolism (Wikipedia). Cardiolipin biosynthesis occurs mainly in the mitochondria, but there also exists an alternative synthesis route for CDP-diacylglycerol that takes place in the endoplasmic reticulum. This second route may supplement this pathway. All membrane-localized enzymes are coloured dark green in the image. First, dihydroxyacetone phosphate (or glycerone phosphate) from glycolysis is used by the cytosolic enzyme glycerol-3-phosphate dehydrogenase [NAD(+)] to synthesize sn-glycerol 3-phosphate. Second, the mitochondrial outer membrane enzyme glycerol-3-phosphate acyltransferase esterifies an acyl-group to the sn-1 position of sn-glycerol 3-phosphate to form 1-acyl-sn-glycerol 3-phosphate (lysophosphatidic acid or LPA). Third, the enzyme 1-acyl-sn-glycerol-3-phosphate acyltransferase converts LPA into phosphatidic acid (PA or 1,2-diacyl-sn-glycerol 3-phosphate) by esterifying an acyl-group to the sn-2 position of the glycerol backbone. PA is then transferred to the inner mitochondrial membrane to continue cardiolipin synthesis. Fourth, magnesium-dependent phosphatidate cytidylyltransferase catalyzes the conversion of PA into CDP-diacylglycerol. Fifth, CDP-diacylglycerol--glycerol-3-phosphate 3-phosphatidyltransferase synthesizes phosphatidylglycerophosphate (PGP). Sixth, phosphatidylglycerophosphatase and protein-tyrosine phosphatase dephosphorylates PGP to form phosphatidylglycerol (PG). Last, cardiolipin synthase catalyzes the synthesis of cardiolipin by transferring a phosphatidyl group from a second CDP-diacylglycerol to PG. It requires a divalent metal cation cofactor.

## References
PMID 16678169, PMID 21173190, PMID 22409430, PMID 18238778, PMID 24549054, PMID 7772607, PMID 14702039, PMID 17974005